One subsystem of AGORA2 Streptococcus mutans NFSM2, a genome-scale metabolic model of Streptococcus mutans NFSM2, version 2.01: 8 reactions and 8 genes.

1. Alanine Racemase, EC 5.1.1.1
   L-alanine <-> D-alanine  (cytosol)
   Genes: 857141.3.1588.peg
   Rhea 20252; KEGG R00401; MetaNetX MNXR95693

2. D-alanine--D-alanine ligase (EC 6.3.2.4)
   2 D-alanine + ATP -> ADP + D-Alanyl-D-alanine + H+ + phosphate  (cytosol)
   MetaNetX MNXR614

3. N-Acetyl-L-Aspartate Amidohydrolase, EC 3.5.1.15
   N-acetyl-L-aspartate(2-) + H2O -> Acetate + L-aspartate  (cytosol)
   Genes: SMU52_RS01740
   MetaNetX MNXR101806

4. Argininosuccinate Synthase, EC 6.3.4.5
   L-aspartate + ATP + L-citrulline -> AMP + N(omega)-(L-Arginino)succinate + H+ + Diphosphate  (cytosol)
   Genes: 857141.3.503_23.peg
   Rhea 10935; KEGG R01954; MetaNetX MNXR95949

5. Argininosuccinate Lyase, EC 4.3.2.1
   N(omega)-(L-Arginino)succinate <-> L-arginine + Fumarate  (cytosol)
   Genes: 857141.3.1434_25.peg or 857141.3.502_26.peg
   Rhea 24023; KEGG R01086; MetaNetX MNXR95948

6. Asparagine Synthase (Glutamine-Hydrolysing), EC 6.3.5.4
   L-aspartate + ATP + L-glutamine + H2O -> AMP + L-asparagine + L-glutamate + H+ + Diphosphate  (cytosol)
   Rhea 12231; KEGG R00578; MetaNetX MNXR96059

7. L-Asparagine Amidohydrolase / Cyanoamino Acid Metabolism / Nitrogen Metabolism Ec:3.5.1.1 Ec:3.5.1.38
   L-asparagine + H2O -> L-aspartate + Ammonium  (cytosol)
   Genes: 857141.3.1591_15.peg
   MetaNetX MNXR81754

8. Aspartate Transaminase, EC 2.6.1.1
   2-Oxoglutarate + L-aspartate <-> L-glutamate + Oxaloacetate  (cytosol)
   Genes: 857141.3.1272.peg or 857141.3.1831.peg
   Rhea 21827; KEGG R00355; MetaNetX MNXR96079

Genes: 857141.3.1588.peg, 857141.3.1434_25.peg, 857141.3.502_26.peg, 857141.3.503_23.peg, 857141.3.1272.peg, 857141.3.1831.peg, SMU52_RS01740, 857141.3.1591_15.peg

Subsystem: Alanine and aspartate metabolism